Arginine biosynthesis - Streptomyces sp. CMC78
KEGG pathway stcm00220
Organism: Streptomyces sp. CMC78 (Prokaryotes > Bacteria > Actinomycetota > Streptomyces)
Projected from a reference pathway through KEGG orthologs, so not all of it need apply to this organism.
Only part of this genome's gene assignments is listed here.
Class: Metabolism > Amino acid metabolism

## Ornithine-ammonia cycle (module M00978, complete in this genome)
(1) Ammonia => L-Glutamine. ATP + L-Glutamate + Ammonia <=> ADP + Orthophosphate + L-Glutamine (R00253, EC 6.3.1.2). Catalysed by glutamine synthetase: glnA_1 (SCMC78_54990), SCMC78_55390, glnA_2 (SCMC78_55540), glnA4 (SCMC78_69180).
(2) L-Glutamine => Carbamoyl phosphate. 2 ATP + L-Glutamine + HCO3- + H2O <=> 2 ADP + Orthophosphate + L-Glutamate + Carbamoyl phosphate (R00575, EC 6.3.5.5). Catalysed by carbamoyl-phosphate synthase large subunit: carB (SCMC78_64280); carbamoyl-phosphate synthase small subunit: carA (SCMC78_64270).
(3) Carbamoyl phosphate => L-Citrulline. Carbamoyl phosphate + L-Ornithine <=> Orthophosphate + L-Citrulline (R01398, EC 2.1.3.3). Catalysed by ornithine carbamoyltransferase: argF (SCMC78_13700).
(4) L-Citrulline => N-(L-Arginino)succinate. Reaction R01954.
(5) N-(L-Arginino)succinate => L-Arginine. N-(L-Arginino)succinate <=> Fumarate + L-Arginine (R01086, EC 4.3.2.1). Catalysed by argininosuccinate lyase: argH_1 (SCMC78_36640), argH_2 (SCMC78_63390).
(6) L-Arginine => CO2 + Ammonia. Reaction R13308.

## Ornithine biosynthesis, glutamate => ornithine (module M00028, complete in this genome)
(1) L-Glutamate => N-Acetyl-L-glutamate. Acetyl-CoA + L-Glutamate <=> CoA + N-Acetyl-L-glutamate (R00259, EC 2.3.1.1). Catalysed by N-acetylglutamate synthase: SCMC78_22140.
(2) N-Acetyl-L-glutamate => N-Acetyl-L-glutamate 5-phosphate. ATP + N-Acetyl-L-glutamate <=> ADP + N-Acetyl-L-glutamate 5-phosphate (R02649, EC 2.7.2.8). Catalysed by acetylglutamate kinase: argB (SCMC78_63330).
(3) N-Acetyl-L-glutamate 5-phosphate => N-Acetyl-L-glutamate 5-semialdehyde. N-Acetyl-L-glutamate 5-semialdehyde + Orthophosphate + NADP+ <=> N-Acetyl-L-glutamate 5-phosphate + NADPH + H+ (R03443, EC 1.2.1.38). Catalysed by N-acetyl-gamma-glutamyl-phosphate reductase: argC (SCMC78_63310).
(4) N-Acetyl-L-glutamate 5-semialdehyde => N-Acetylornithine. Reaction R02283.
(5) N-Acetylornithine => L-Ornithine. Reaction R00669 or R02282.

## Further reactions
L-Glutamate <=> Ammonia. L-Glutamate + NAD+ + H2O <=> 2-Oxoglutarate + Ammonia + NADH + H+ (R00243, EC 1.4.1.2). Catalysed by glutamate dehydrogenase: SCMC78_46960.
L-Glutamate <=> Ammonia. L-Glutamate + NADP+ + H2O <=> 2-Oxoglutarate + Ammonia + NADPH + H+ (R00248, EC 1.4.1.4). Catalysed by glutamate dehydrogenase (NADP+): gdhA (SCMC78_24350).
L-Glutamine => Ammonia. L-Glutamine + H2O <=> L-Glutamate + Ammonia (R00256, EC 3.5.1.2, 6.3.5.5). Catalysed by glutaminase: SCMC78_72000; carbamoyl-phosphate synthase large subunit: carB; carbamoyl-phosphate synthase small subunit: carA; phosphoribosylformylglycinamidine synthase subunit PurQ / glutaminase: purQ (SCMC78_38330).
2-Oxoglutarate => L-Glutamate. L-Alanine + 2-Oxoglutarate <=> Pyruvate + L-Glutamate (R00258, EC 2.6.1.2). Catalysed by alanine-synthesizing transaminase: SCMC78_58150.
2-Oxoglutarate => L-Glutamate. L-Aspartate + 2-Oxoglutarate <=> Oxaloacetate + L-Glutamate (R00355, EC 2.6.1.1). Catalysed by aspartate aminotransferase: SCMC78_27010.

## Modules complete in this genome
Ornithine biosynthesis, glutamate => ornithine (M00028)
Ornithine-ammonia cycle (M00978)
